Steroid hormone biosynthesis in Mycobacterium bovis (strain ATCC BAA-935 / AF2122/97)
Subsystem of Path2Models BMID000000140777, a genome-scale metabolic model of Mycobacterium bovis (strain ATCC BAA-935 / AF2122/97). It holds 4 reactions and 2 genes.
The model assigns no subsystems; reactions are grouped by the KEGG pathway of their KEGG reaction, so a group may be only a fragment of its pathway. Arrows are two-way because the pipeline did not curate directions.

reaction | equation | compartment | EC | gene rule | PMID
17alpha-Hydroxypregnenolone:NAD+ 3-oxidoreductase | H(+) + NADH(2-) + 17alpha-hydroxyprogesterone <=> 17alpha-hydroxypregnenolone + NAD(+) | intracellular | 1.1.1.145, 5.3.3.1 | Mb0783c | -
3beta-Hydroxyandrost-5-en-17-one:NAD+ 3-oxidoreductase/delta5-delta-4 isomerase | H(+) + NADH(2-) + androstenedione <=> dehydroepiandrosterone + NAD(+) | intracellular | 1.1.1.145, 5.3.3.1 | Mb0783c | -
Pregnenolone:NAD+ 3-oxidoreductase | H(+) + NADH(2-) + progesterone <=> pregnenolone + NAD(+) | intracellular | 1.1.1.145, 1.1.1.51, 5.3.3.1 | Mb0783c | -
Pregnanediol:NAD+ oxidoreductase | H(+) + NADH(2-) + 3beta-hydroxy-5beta-pregnan-20-one <=> Pregnanediol + NAD(+) | intracellular | 1.1.1.53 | Mb2025 | -